A KEGG organism pathway
Organism: Neomoorella thermoacetica DSM 521 (Prokaryotes > Bacteria > Clostridia > Neomoorella)
The steps and any description are KEGG's general ones. This genome's genes are matched to them by orthology.

## Reactions
  Acetyl-CoA => Acetoacetyl-CoA. 2 Acetyl-CoA <=> CoA + Acetoacetyl-CoA (R00238, EC 2.3.1.9). Catalysed by acetyl-CoA C-acetyltransferase: thlA (MOTHE_c12410).
  Glycolate + Oxygen <=> Glyoxylate + Hydrogen peroxide (R00475, EC 1.1.3.15). Catalysed by glycolate dehydrogenase FAD-linked subunit: MOTHE_c00410, MOTHE_c23830; glycolate dehydrogenase iron-sulfur subunit: lutA1 (MOTHE_c00430), glpC2 (MOTHE_c23820).
  Glycine => L-Serine. 5,10-Methylenetetrahydrofolate + Glycine + H2O <=> Tetrahydrofolate + L-Serine (R00945, EC 2.1.2.1). Catalysed by glycine hydroxymethyltransferase: glyA (MOTHE_c24690).
  Hydroxypyruvate => D-Glycerate. D-Glycerate + NAD+ <=> Hydroxypyruvate + NADH + H+ (R01388, EC 1.1.1.26). Catalysed by glyoxylate reductase: MOTHE_c19930.
  Glycine => Ammonia. Glycine + Tetrahydrofolate + NAD+ <=> 5,10-Methylenetetrahydrofolate + Ammonia + CO2 + NADH + H+ (R01221, EC 1.4.1.27). Catalysed by glycine cleavage system P protein (glycine dehydrogenase) subunit 1: gcvPA (MOTHE_c19820); glycine cleavage system P protein (glycine dehydrogenase) subunit 2: gcvPB (MOTHE_c19810); dihydrolipoyl dehydrogenase: lpd (MOTHE_c17770); glycine cleavage system T protein (aminomethyltransferase): gcvT (MOTHE_c19840); glycine cleavage system H protein: gcvH1 (MOTHE_c03740), gcvH2 (MOTHE_c19830), gcvH3 (MOTHE_c22800).
  Acetyl-CoA + Oxaloacetate <=> Citrate. Citrate + CoA <=> Acetyl-CoA + H2O + Oxaloacetate (R00351, EC 2.3.3.5). Catalysed by 2-methylcitrate synthase: citA (MOTHE_c10830).
  Citrate <=> cis-Aconitate. Citrate <=> cis-Aconitate + H2O (R01325, EC 4.2.1.3). Catalysed by aconitate hydratase A / 2-methylisocitrate dehydratase: dmdA1 (MOTHE_c19170).
  cis-Aconitate <=> Isocitrate. Isocitrate <=> cis-Aconitate + H2O (R01900, EC 4.2.1.3). Catalysed by aconitate hydratase A / 2-methylisocitrate dehydratase: dmdA1.
  Formate <=> CO2. Formate + NAD+ <=> H+ + CO2 + NADH (R00519, EC 1.17.1.9). Catalysed by formate dehydrogenase subunit gamma: fdoI (MOTHE_c03880).
  Glycolate => Glyoxylate. Glycolate + Acceptor <=> Glyoxylate + Reduced acceptor (R00476, EC 1.1.99.14). Catalysed by glycolate dehydrogenase FAD-linked subunit: MOTHE_c00410, MOTHE_c23830; glycolate dehydrogenase iron-sulfur subunit: lutA1, glpC2.
  Glycolate <=> Glyoxylate. Glycolate + NAD+ <=> Glyoxylate + NADH + H+ (R00717, EC 1.1.1.26). Catalysed by glyoxylate reductase: MOTHE_c19930.
  L-Glutamate => L-Glutamine. ATP + L-Glutamate + Ammonia <=> ADP + Orthophosphate + L-Glutamine (R00253, EC 6.3.1.2). Catalysed by glutamine synthetase: glnA1 (MOTHE_c12770), glnA2 (MOTHE_c12800), glnA3 (MOTHE_c17780), glnA4 (MOTHE_c23700).
  D-Glycerate => 2-Phospho-D-glycerate. D-Glycerate + ATP <=> 2-Phospho-D-glycerate + ADP (R08572, EC 2.7.1.165). Catalysed by glycerate 2-kinase: garK (MOTHE_c03380).
  Acetate => Acetyl-CoA. ATP + Acetate + CoA <=> AMP + Diphosphate + Acetyl-CoA (R00235, EC 6.2.1.1). Catalysed by acetyl-CoA synthetase: acsA (MOTHE_c22290).
  4-Hydroxy-2-oxoglutarate <=> Pyruvate + Glyoxylate (R00470, EC 4.1.3.42). Catalysed by 2-dehydro-3-deoxyphosphogluconate aldolase / (4S)-4-hydroxy-2-oxoglutarate aldolase: kdgA (MOTHE_c03560).
  N-Formylderivatives => Formate. L-Formylkynurenine + H2O <=> Formate + L-Kynurenine (R01959, EC 3.5.1.9). Catalysed by arylformamidase: kynB (MOTHE_c23720).

This pathway is Glyoxylate and dicarboxylate metabolism - Neomoorella thermoacetica DSM 521.
KEGG pathway mtho00630
Class: Metabolism > Carbohydrate metabolism

## Modules complete in this genome
  Glycine cleavage system (M00621)
